# De Novo Triacylglycerol Biosynthesis TG(i-20:0/i-19:0/i-19:0) (SMP0040587, PW041491)

Organism: Homo sapiens
Category: Metabolic

## Summary
A triglyceride (TG, triacylglycerol, TAG, or triacylglyceride) is an ester derived from glycerol and three fatty acids. Triglycerides are the main constituents of body fat in humans and other animals, as well as vegetable fat. They are also present in the blood to enable the bidirectional transference of adipose fat and blood glucose from the liver, and are a major component of human skin oils. (Wikipedia) De novo biosynthesis of triglycerides is also known as the phosphatidic acid pathway, and it is mainly associated with the liver and adipose tissue. All membrane-localized enzymes are coloured dark green in the image. First, dihydroxyacetone phosphate (or glycerone phosphate) from glycolysis is used by the cytosolic enzyme glycerol-3-phosphate dehydrogenase [NAD(+)] to synthesize sn-glycerol 3-phosphate. Second, the mitochondrial outer membrane enzyme glycerol-3-phosphate acyltransferase esterifies an acyl-group to the sn-1 position of sn-glycerol 3-phosphate to form 1-acyl-sn-glycerol 3-phosphate (lysophosphatidic acid or LPA). The next three steps are localized to the endoplasmic reticulum membrane. The enzyme 1-acyl-sn-glycerol-3-phosphate acyltransferase converts LPA into phosphatidic acid (1,2-diacyl-sn-glycerol 3-phosphate) by esterifying an acyl-group to the sn-2 position of the glycerol backbone. Next, magnesium-dependent phosphatidate phosphatase catalyzes the conversion of phosphatidic acid into diacylglycerol. Last, the enzyme diacylglycerol O-acyltransferase synthesizes triacylglycerol from diacylglycerol and a fatty acyl-CoA.

## Proteins
Glycerol-3-phosphate acyltransferase 1, mitochondrial (GPAM, Q9HCL2); Glycerol-3-phosphate dehydrogenase [NAD(+)], cytoplasmic (GPD1, P21695); 1-acyl-sn-glycerol-3-phosphate acyltransferase alpha (AGPAT1, Q99943); Diacylglycerol O-acyltransferase 1 (DGAT1, O75907); Phosphatidate phosphatase LPIN1 (LPIN1, Q14693)

## Metabolites
Coenzyme A; DG(i-20:0/i-19:0/0:0); Dihydroxyacetone phosphate; Glycerol 3-phosphate; Hydrogen Ion; Isoeicosanoyl-CoA; Isononadecanoyl-CoA; LPA(i-20:0/0:0); NAD; NADH; PA(i-20:0/i-19:0); Phosphate; TG(i-20:0/i-19:0/i-19:0); Water

## Reactions and transport
1. NADH + Dihydroxyacetone phosphate + Hydrogen Ion => NAD + Glycerol 3-phosphate; enzyme: Glycerol-3-phosphate dehydrogenase [NAD(+)], cytoplasmic (GPD1)
2. Isoeicosanoyl-CoA + Glycerol 3-phosphate => Coenzyme A + LPA(i-20:0/0:0); enzyme: Glycerol-3-phosphate acyltransferase 1, mitochondrial (GPAM)
3. LPA(i-20:0/0:0) + Isononadecanoyl-CoA => Coenzyme A + PA(i-20:0/i-19:0); enzyme: 1-acyl-sn-glycerol-3-phosphate acyltransferase alpha (AGPAT1)
4. Water + PA(i-20:0/i-19:0) => DG(i-20:0/i-19:0/0:0) + Phosphate; enzyme: Phosphatidate phosphatase LPIN1 (LPIN1)
5. DG(i-20:0/i-19:0/0:0) + Isononadecanoyl-CoA => Coenzyme A + TG(i-20:0/i-19:0/i-19:0); enzyme: Diacylglycerol O-acyltransferase 1 (DGAT1)

## Linked pathways
Glycolysis via Dihydroxyacetone phosphate

## References
PMID 18238778, PMID 21873652, PMID 16214399, PMID 8944226, PMID 24549054, PMID 7772607, PMID 14702039, PMID 17974005